SRR9205995.asm1 (Gibbons-Lab/2021_microbiome_course_data): Alternate Carbon, Levulinate Metabolism
Organism: an organism or community that the file does not name
7 reactions and 1 gene.
The model file names no subsystems; reactions are grouped by the subsystem or pathway that their identifiers have in BiGG, VMH, KEGG or MetaCyc, so a group may be only a fragment of its pathway.

- 4 Oxopentanoate + ATP + CoA -> 4 Oxopentanoyl CoA + AMP + Diphosphate in the cytosol. Levulinate CoA ligase, no gene assigned.
- 4 Oxopentanoyl CoA + H+ + NADH -> 4 Hydroxypentanoyl CoA + NAD+ in the cytosol. 4 Oxopentanoyl CoA 4 dehydrogenase (NAD), encoded by k141_9_208.
- 4 Hydroxypentanoyl CoA + ATP -> 4 Phosphooxypentanoyl CoA + ADP + H+ in the cytosol. 4 Hydroxypentanoyl CoA kinase, no gene assigned.
- 4 Phosphooxypentanoyl CoA -> 3 Pentenoyl CoA + Phosphate in the cytosol. 4 (Phosphooxy pentanoyl CoA mutase, no gene assigned.
- 3 Pentenoyl CoA <-> 2 Pentenoyl CoA in the cytosol. 4 (Phosphooxy pentanoyl CoA mutase, no gene assigned.
- 2 Pentenoyl CoA + H2O -> 3-Hydroxypentoyl-CoA in the cytosol. 4 (Phosphooxy pentanoyl CoA mutase, no gene assigned.
- 4 Oxopentanoyl CoA + H+ + NADPH -> 4 Hydroxypentanoyl CoA + NADP+ in the cytosol. 4 Oxopentanoyl CoA 4 dehydrogenase (NADP), encoded by k141_9_208.